AGORA2 Escherichia coli 5905: Fatty acid synthesis
Organism: Escherichia coli 5905
132 reactions and 14 genes.

reaction | equation | compartment | EC | gene rule | PMID
EAR10M11x: 10-methyl-trans-undec-2-enoyl-ACPNAD+ oxidoreductase (A-specific) | 10-methyl-trans-undec-2-enoyl-ACP + H+ + NADH => 10-methyl-undecanoyl-ACP + NAD+ | cytosol | 1.3.1.9 | BE22_RS15875 | -
3OAS10M11: 10-methyl-undecanoyl-ACPmalonyl-[acyl-carrier-protein] C-acyltransferase (decarboxylating) | 10-methyl-undecanoyl-ACP + H+ + Malonyl-[acyl-carrier protein] => 12-methyl-3-oxo-tridecanoyl-ACP + acyl carrier protein + CO2 | cytosol | 2.3.1.41 | (BE22_RS17600 or BE22_RS18215) and BE22_RS17620 | -
3OAR12M13: 12-methyl-3-oxo-tridecanoyl-ACPNADP+ oxidoreductase | 12-methyl-3-oxo-tridecanoyl-ACP + H+ + NADPH <=> 12-methyl-3-hydroxy-tridecanoyl-ACP + NADP+ | cytosol | 1.1.1.100 | BE22_RS17610 or BE22_RS18235 | -
FAS140ACPrev: Fatty-acyl-ACP synthase (n-C14:0ACP), reversed | acyl carrier protein + CO2 + H2O + Myristoyl-ACP (n-C14:0ACP) + 2 NADP+ => Dodecanoyl-ACP (n-C12:0ACP) + 3 H+ + Malonyl-[acyl-carrier protein] + 2 NADPH | cytosol | - | - | -
3OAS140: 3-oxoacyl-[acyl-carrier-protein] synthase (n-C14:0) | Dodecanoyl-ACP (n-C12:0ACP) + H+ + Malonyl-[acyl-carrier protein] => 3-Oxotetradecanoyl-[acyl-carrier protein] + acyl carrier protein + CO2 | cytosol | 2.3.1.41 | (BE22_RS17620 and (BE22_RS17600 or BE22_RS18215)) or BE22_RS09590 | -
3OAR140: 3-oxoacyl-[acyl-carrier-protein] reductase (n-C14:0) | 3-Oxotetradecanoyl-[acyl-carrier protein] + H+ + NADPH <=> (R)-3-Hydroxytetradecanoyl-[acyl-carrier protein] + NADP+ | cytosol | 1.1.1.100 | BE22_RS17610 or BE22_RS18235 | -
3HAD140: 3-hydroxyacyl-[acyl-carrier-protein] dehydratase (n-C14:0) | (R)-3-Hydroxytetradecanoyl-[acyl-carrier protein] => H2O + trans-Tetradec-2-enoyl-[acyl-carrier protein] | cytosol | 4.2.1.59 | - | -
EAR140x: enoyl-[acyl-carrier-protein] reductase (NADH) (n-C14:0) | H+ + NADH + trans-Tetradec-2-enoyl-[acyl-carrier protein] => Myristoyl-ACP (n-C14:0ACP) + NAD+ | cytosol | 1.3.1.9 | BE22_RS15875 | -
3OAS160: 3-oxoacyl-[acyl-carrier-protein] synthase (n-C16:0) | H+ + Malonyl-[acyl-carrier protein] + Myristoyl-ACP (n-C14:0ACP) => 3-Oxohexadecanoyl-[acyl-carrier protein] + acyl carrier protein + CO2 | cytosol | 2.3.1.41 | ((BE22_RS18215 or BE22_RS17600) and BE22_RS17620) or BE22_RS09590 | -
3OAR160: 3-oxoacyl-[acyl-carrier-protein] reductase (n-C16:0) | 3-Oxohexadecanoyl-[acyl-carrier protein] + H+ + NADPH <=> R-3-hydroxypalmitoyl-[acyl-carrier protein] + NADP+ | cytosol | 1.1.1.100 | BE22_RS17610 or BE22_RS18235 | -
3HAD160: 3-hydroxyacyl-[acyl-carrier-protein] dehydratase (n-C16:0) | R-3-hydroxypalmitoyl-[acyl-carrier protein] => H2O + trans-Hexadec-2-enoyl-[acyl-carrier protein] | cytosol | 4.2.1.59 | - | -
EAR160x: enoyl-[acyl-carrier-protein] reductase (NADH) (n-C16:0) | H+ + NADH + trans-Hexadec-2-enoyl-[acyl-carrier protein] => NAD+ + Palmitoyl-ACP (n-C16:0ACP) | cytosol | 1.3.1.9 | BE22_RS15875 | -
3OAS180: 3-oxoacyl-[acyl-carrier-protein] synthase (n-C18:0) | H+ + Malonyl-[acyl-carrier protein] + Palmitoyl-ACP (n-C16:0ACP) => 3-Oxooctadecanoyl-[acyl-carrier protein] + acyl carrier protein + CO2 | cytosol | 2.3.1.41 | (BE22_RS17600 or BE22_RS18215) and BE22_RS17620 | -
3OAR180: 3-oxoacyl-[acyl-carrier-protein] reductase (n-C18:0) | 3-Oxooctadecanoyl-[acyl-carrier protein] + H+ + NADPH <=> (R)-3-Hydroxyoctadecanoyl-[acyl-carrier protein] + NADP+ | cytosol | 1.1.1.100 | BE22_RS17610 or BE22_RS18235 | -
3HAD180: 3-hydroxyacyl-[acyl-carrier-protein] dehydratase (n-C18:0) | (R)-3-Hydroxyoctadecanoyl-[acyl-carrier protein] => H2O + trans-octadec-2-enoyl-[acyl-carrier protein] | cytosol | 4.2.1.59 | - | -
EAR180x: enoyl-[acyl-carrier-protein] reductase (NADH) (n-C18:0) | H+ + NADH + trans-octadec-2-enoyl-[acyl-carrier protein] => NAD+ + Octadecanoyl-ACP (n-C18:0ACP) | cytosol | 1.3.1.9 | BE22_RS15875 | -
3OAS100: 3-oxoacyl-[acyl-carrier-protein] synthase (n-C10:0) | H+ + Malonyl-[acyl-carrier protein] + Octanoyl-ACP (n-C8:0ACP) => 3-Oxodecanoyl-[acyl-carrier protein] + acyl carrier protein + CO2 | cytosol | 2.3.1.41 | ((BE22_RS17600 or BE22_RS18215) and BE22_RS17620) or BE22_RS09590 | -
3OAR100: 3-oxoacyl-[acyl-carrier-protein] reductase (n-C10:0) | 3-Oxodecanoyl-[acyl-carrier protein] + H+ + NADPH <=> (R)-3-Hydroxydecanoyl-[acyl-carrier protein] + NADP+ | cytosol | 1.1.1.100 | BE22_RS17610 or BE22_RS18235 | -
3HAD100: 3-hydroxyacyl-[acyl-carrier-protein] dehydratase (n-C10:0) | (R)-3-Hydroxydecanoyl-[acyl-carrier protein] => H2O + trans-Dec-2-enoyl-[acyl-carrier protein] | cytosol | 4.2.1.59 | - | -
EAR100x: enoyl-[acyl-carrier-protein] reductase (NADH) (n-C10:0) | H+ + NADH + trans-Dec-2-enoyl-[acyl-carrier protein] => Decanoyl-ACP (n-C10:0ACP) + NAD+ | cytosol | 1.3.1.9 | BE22_RS15875 | -
3OAS120: 3-oxoacyl-[acyl-carrier-protein] synthase (n-C12:0) | Decanoyl-ACP (n-C10:0ACP) + H+ + Malonyl-[acyl-carrier protein] => 3-Oxododecanoyl-[acyl-carrier protein] + acyl carrier protein + CO2 | cytosol | 2.3.1.41 | (BE22_RS17620 and (BE22_RS18215 or BE22_RS17600)) or BE22_RS09590 | -
3OAR120: 3-oxoacyl-[acyl-carrier-protein] reductase (n-C12:0) | 3-Oxododecanoyl-[acyl-carrier protein] + H+ + NADPH <=> (R)-3-Hydroxydodecanoyl-[acyl-carrier protein] + NADP+ | cytosol | 1.1.1.100 | BE22_RS18235 or BE22_RS17610 | -
3HAD120: 3-hydroxyacyl-[acyl-carrier-protein] dehydratase (n-C12:0) | (R)-3-Hydroxydodecanoyl-[acyl-carrier protein] => H2O + trans-Dodec-2-enoyl-[acyl-carrier protein] | cytosol | 4.2.1.59 | - | -
EAR120x: enoyl-[acyl-carrier-protein] reductase (NADH) (n-C12:0) | H+ + NADH + trans-Dodec-2-enoyl-[acyl-carrier protein] => Dodecanoyl-ACP (n-C12:0ACP) + NAD+ | cytosol | 1.3.1.9 | BE22_RS15875 | -
3OAS10M12: 10-methyl-dodecanoyl-ACPmalonyl-[acyl-carrier-protein] C-acyltransferase (decarboxylating) | 10-methyl-dodecanoyl-ACP + H+ + Malonyl-[acyl-carrier protein] => 12-methyl-3-oxo-tetra-decanoyl-ACP + acyl carrier protein + CO2 | cytosol | 2.3.1.41 | BE22_RS17620 and (BE22_RS17600 or BE22_RS18215) | -
3OAR12M14: 12-methyl-3-oxo-tetra-decanoyl-ACPNADP+ oxidoreductase | 12-methyl-3-oxo-tetra-decanoyl-ACP + H+ + NADPH <=> 12-methyl-3-hydroxy-tetra-decanoyl-ACP + NADP+ | cytosol | 1.1.1.100 | BE22_RS17610 or BE22_RS18235 | -
3HAD12M14: 12-methyl-3-hydroxy-tetra-decanoyl-ACP hydro-lyase | 12-methyl-3-hydroxy-tetra-decanoyl-ACP => 12-methyl-trans-tetra-dec-2-enoyl-ACP + H2O | cytosol | 4.2.1.59 | - | -
EAR12M14x: 12-methyl-trans-tetra-dec-2-enoyl-ACPNAD+ oxidoreductase (A-specific) | 12-methyl-trans-tetra-dec-2-enoyl-ACP + H+ + NADH => 12-methyl-tetra-decanoyl-ACP + NAD+ | cytosol | 1.3.1.9 | BE22_RS15875 | -
3OAS12M14: 12-methyl-tetra-decanoyl-ACPmalonyl-[acyl-carrier-protein] C-acyltransferase (decarboxylating) | 12-methyl-tetra-decanoyl-ACP + H+ + Malonyl-[acyl-carrier protein] => 14-methyl-3-oxo-hexa-decanoyl-ACP + acyl carrier protein + CO2 | cytosol | 2.3.1.41 | BE22_RS17620 and (BE22_RS17600 or BE22_RS18215) | -
3OAR14M16: 14-methyl-3-oxo-hexa-decanoyl-ACPNADP+ oxidoreductase | 14-methyl-3-oxo-hexa-decanoyl-ACP + H+ + NADPH <=> 14-methyl-3-hydroxy-hexa-decanoyl-ACP + NADP+ | cytosol | 1.1.1.100 | BE22_RS18235 or BE22_RS17610 | -
3HAD14M16: 14-methyl-3-hydroxy-hexa-decanoyl-ACP hydro-lyase | 14-methyl-3-hydroxy-hexa-decanoyl-ACP => 14-methyl-trans-hexa-dec-2-enoyl-ACP + H2O | cytosol | 4.2.1.59 | - | -
EAR14M16x: 14-methyl-trans-hexa-dec-2-enoyl-ACPNAD+ oxidoreductase (A-specific) | 14-methyl-trans-hexa-dec-2-enoyl-ACP + H+ + NADH => 14-methyl-hexa-decanoyl-ACP + NAD+ | cytosol | 1.3.1.9 | BE22_RS15875 | -
3OAS11M12: 11-methyl-dodecanoyl-ACPmalonyl-[acyl-carrier-protein] C-acyltransferase (decarboxylating) | 11-methyl-dodecanoyl-ACP + H+ + Malonyl-[acyl-carrier protein] => 13-methyl-3-oxo-tetra-decanoyl-ACP + acyl carrier protein + CO2 | cytosol | 2.3.1.41 | BE22_RS17620 and (BE22_RS17600 or BE22_RS18215) | -
3OAR13M14: 13-methyl-3-oxo-tetra-decanoyl-ACPNADP+ oxidoreductase | 13-methyl-3-oxo-tetra-decanoyl-ACP + H+ + NADPH <=> 13-methyl-3-hydroxy-tetra-decanoyl-ACP + NADP+ | cytosol | 1.1.1.100 | BE22_RS17610 or BE22_RS18235 | -
3HAD13M14: 13-methyl-3-hydroxy-tetra-decanoyl-ACP hydro-lyase | 13-methyl-3-hydroxy-tetra-decanoyl-ACP => 13-methyl-trans-tetra-dec-2-enoyl-ACP + H2O | cytosol | 4.2.1.59 | - | -
EAR13M14x: 13-methyl-trans-tetra-dec-2-enoyl-ACPNAD+ oxidoreductase (A-specific) | 13-methyl-trans-tetra-dec-2-enoyl-ACP + H+ + NADH => 13-methyl-tetra-decanoyl-ACP + NAD+ | cytosol | 1.3.1.9 | BE22_RS15875 | -
3OAS13M14: 13-methyl-tetra-decanoyl-ACPmalonyl-[acyl-carrier-protein] C-acyltransferase (decarboxylating) | 13-methyl-tetra-decanoyl-ACP + H+ + Malonyl-[acyl-carrier protein] => 15-methyl-3-oxo-hexa-decanoyl-ACP + acyl carrier protein + CO2 | cytosol | 2.3.1.41 | BE22_RS17620 and (BE22_RS18215 or BE22_RS17600) | -
3OAR15M16: 15-methyl-3-oxo-hexa-decanoyl-ACPNADP+ oxidoreductase | 15-methyl-3-oxo-hexa-decanoyl-ACP + H+ + NADPH <=> 15-methyl-3-hydroxy-hexa-decanoyl-ACP + NADP+ | cytosol | 1.1.1.100 | BE22_RS17610 or BE22_RS18235 | -
3HAD15M16: 15-methyl-3-hydroxy-hexa-decanoyl-ACP hydro-lyase | 15-methyl-3-hydroxy-hexa-decanoyl-ACP => 15-methyl-trans-hexa-dec-2-enoyl-ACP + H2O | cytosol | 4.2.1.59 | - | -
EAR15M16x: 15-methyl-trans-hexa-dec-2-enoyl-ACPNAD+ oxidoreductase (A-specific) | 15-methyl-trans-hexa-dec-2-enoyl-ACP + H+ + NADH => 15-methyl-hexa-decanoyl-ACP + NAD+ | cytosol | 1.3.1.9 | BE22_RS15875 | -
3OAS12M13: 12-methyl-tridecanoyl-ACPmalonyl-[acyl-carrier-protein] C-acyltransferase (decarboxylating) | 12-methyl-tridecanoyl-ACP + H+ + Malonyl-[acyl-carrier protein] => 14-methyl-3-oxo-pentadecanoyl-ACP + acyl carrier protein + CO2 | cytosol | 2.3.1.41 | (BE22_RS18215 or BE22_RS17600) and BE22_RS17620 | -
3OAR14M15: 14-methyl-3-oxo-pentadecanoyl-ACPNADP+ oxidoreductase | 14-methyl-3-oxo-pentadecanoyl-ACP + H+ + NADPH <=> 14-methyl-3-hydroxy-pentadecanoyl-ACP + NADP+ | cytosol | 1.1.1.100 | BE22_RS18235 or BE22_RS17610 | -
3OAS2M3: 2-methylpropionyl-ACPmalonyl-[acyl-carrier-protein] C-acyltransferase (decarboxylating) | 2-methylpropionyl-ACP,isobutyryl-ACP + H+ + Malonyl-[acyl-carrier protein] => 4-methyl-3-oxo-pentanoyl-ACP + acyl carrier protein + CO2 | cytosol | 2.3.1.41 | (BE22_RS17600 or BE22_RS18215) and BE22_RS17620 | -
3OAR4M5: 4-methyl-3-oxo-pentanoyl-ACPNADP+ oxidoreductase | 4-methyl-3-oxo-pentanoyl-ACP + H+ + NADPH <=> 4-methyl-3-hydroxy-pentanoyl-ACP + NADP+ | cytosol | 1.1.1.100 | BE22_RS18235 or BE22_RS17610 | -
3OAS3M4: 3-methylbutanoyl-ACPmalonyl-[acyl-carrier-protein] C-acyltransferase (decarboxylating) | 3-methylbutanoyl-ACP,isovaleryl-ACP + H+ + Malonyl-[acyl-carrier protein] => 5-methyl-3-oxo-hexanoyl-ACP + acyl carrier protein + CO2 | cytosol | 2.3.1.41 | (BE22_RS17600 or BE22_RS18215) and BE22_RS17620 | -
3OAR5M6: 5-methyl-3-oxo-hexanoyl-ACPNADP+ oxidoreductase | 5-methyl-3-oxo-hexanoyl-ACP + H+ + NADPH <=> 5-methyl-3-hydroxy-hexanoyl-ACP + NADP+ | cytosol | 1.1.1.100 | BE22_RS18235 or BE22_RS17610 | -
3HAD5M6: 5-methyl-3-hydroxy-hexanoyl-ACP hydro-lyase | 5-methyl-3-hydroxy-hexanoyl-ACP => 5-methyl-trans-hex-2-enoyl-ACP + H2O | cytosol | 4.2.1.59 | - | -
EAR5M6x: 5-methyl-trans-hex-2-enoyl-ACPNAD+ oxidoreductase (A-specific) | 5-methyl-trans-hex-2-enoyl-ACP + H+ + NADH => 5-methyl-hexanoyl-ACP + NAD+ | cytosol | 1.3.1.9 | BE22_RS15875 | -
3OAS5M6: 5-methyl-hexanoyl-ACPmalonyl-[acyl-carrier-protein] C-acyltransferase (decarboxylating) | 5-methyl-hexanoyl-ACP + H+ + Malonyl-[acyl-carrier protein] => 7-methyl-3-oxo-octanoyl-ACP + acyl carrier protein + CO2 | cytosol | 2.3.1.41 | BE22_RS17620 and (BE22_RS17600 or BE22_RS18215) | -
3OAR7M8: 7-methyl-3-oxo-octanoyl-ACPNADP+ oxidoreductase | 7-methyl-3-oxo-octanoyl-ACP + H+ + NADPH <=> 7-methyl-3-hydroxy-octanoyl-ACP + NADP+ | cytosol | 1.1.1.100 | BE22_RS17610 or BE22_RS18235 | -
3HAD7M8: 7-methyl-3-hydroxy-octanoyl-ACP hydro-lyase | 7-methyl-3-hydroxy-octanoyl-ACP => 7-methyl-trans-oct-2-enoyl-ACP + H2O | cytosol | 4.2.1.59 | - | -
EAR7M8x: 7-methyl-trans-oct-2-enoyl-ACPNAD+ oxidoreductase (A-specific) | 7-methyl-trans-oct-2-enoyl-ACP + H+ + NADH => 7-methyl-octanoyl-ACP + NAD+ | cytosol | 1.3.1.9 | BE22_RS15875 | -
3OAS7M8: 7-methyl-octanoyl-ACPmalonyl-[acyl-carrier-protein] C-acyltransferase (decarboxylating) | 7-methyl-octanoyl-ACP + H+ + Malonyl-[acyl-carrier protein] => 9-methyl-3-oxo-decanoyl-ACP + acyl carrier protein + CO2 | cytosol | 2.3.1.41 | (BE22_RS17600 or BE22_RS18215) and BE22_RS17620 | -
3OAR9M10: 9-methyl-3-oxo-decanoyl-ACPNADP+ oxidoreductase | 9-methyl-3-oxo-decanoyl-ACP + H+ + NADPH <=> 9-methyl-3-hydroxy-decanoyl-ACP + NADP+ | cytosol | 1.1.1.100 | BE22_RS18235 or BE22_RS17610 | -
3HAD9M10: 9-methyl-3-hydroxy-decanoyl-ACP hydro-lyase | 9-methyl-3-hydroxy-decanoyl-ACP => 9-methyl-trans-dec-2-enoyl-ACP + H2O | cytosol | 4.2.1.59 | - | -
EAR9M10x: 9-methyl-trans-dec-2-enoyl-ACPNAD+ oxidoreductase (A-specific) | 9-methyl-trans-dec-2-enoyl-ACP + H+ + NADH => 9-methyl-decanoyl-ACP + NAD+ | cytosol | 1.3.1.9 | BE22_RS15875 | -
3OAS9M10: 9-methyl-decanoyl-ACPmalonyl-[acyl-carrier-protein] C-acyltransferase (decarboxylating) | 9-methyl-decanoyl-ACP + H+ + Malonyl-[acyl-carrier protein] => 11-methyl-3-oxo-dodecanoyl-ACP + acyl carrier protein + CO2 | cytosol | 2.3.1.41 | (BE22_RS18215 or BE22_RS17600) and BE22_RS17620 | -
3OAR11M12: 11-methyl-3-oxo-dodecanoyl-ACPNADP+ oxidoreductase | 11-methyl-3-oxo-dodecanoyl-ACP + H+ + NADPH <=> 11-methyl-3-hydroxy-dodecanoyl-ACP + NADP+ | cytosol | 1.1.1.100 | BE22_RS17610 or BE22_RS18235 | -
3HAD11M12: 11-methyl-3-hydroxy-dodecanoyl-ACP hydro-lyase | 11-methyl-3-hydroxy-dodecanoyl-ACP => 11-methyl-trans-dodec-2-enoyl-ACP + H2O | cytosol | 4.2.1.59 | - | -
EAR11M12x: 11-methyl-trans-dodec-2-enoyl-ACPNAD+ oxidoreductase (A-specific) | 11-methyl-trans-dodec-2-enoyl-ACP + H+ + NADH => 11-methyl-dodecanoyl-ACP + NAD+ | cytosol | 1.3.1.9 | BE22_RS15875 | -
3OAS4M3O6: 4-methyl-3-oxo-hexanoyl-ACPmalonyl-[acyl-carrier-protein] C-acyltransferase (decarboxylating) | 2-methylbutanoyl-ACP,2-methylbutyryl-ACP + H+ + Malonyl-[acyl-carrier protein] => 4-methyl-3-oxo-hexanoyl-ACP + acyl carrier protein + CO2 | cytosol | 2.3.1.41 | BE22_RS17620 and (BE22_RS18215 or BE22_RS17600) | -
3OAR4M6: 4-methyl-3-oxo-hexanoyl-ACPNADP+ oxidoreductase | 4-methyl-3-oxo-hexanoyl-ACP + H+ + NADPH <=> 4-methyl-3-hydroxy-hexanoyl-ACP + NADP+ | cytosol | 1.1.1.100 | BE22_RS17610 or BE22_RS18235 | -
3HAD4M6: 4-methyl-3-hydroxy-hexanoyl-ACP hydro-lyase | 4-methyl-3-hydroxy-hexanoyl-ACP => 4-methyl-trans-hex-2-enoyl-ACP + H2O | cytosol | 4.2.1.59 | - | -
EAR4M6x: 4-methyl-trans-hex-2-enoyl-ACPNAD+ oxidoreductase (A-specific) | 4-methyl-trans-hex-2-enoyl-ACP + H+ + NADH => 4-methyl-hexanoyl-ACP + NAD+ | cytosol | 1.3.1.9 | BE22_RS15875 | -
3OAS4M6: 4-methyl-hexanoyl-ACPmalonyl-[acyl-carrier-protein] C-acyltransferase (decarboxylating) | 4-methyl-hexanoyl-ACP + H+ + Malonyl-[acyl-carrier protein] => 6-methyl-3-oxo-octanoyl-ACP + acyl carrier protein + CO2 | cytosol | 2.3.1.41 | BE22_RS17620 and (BE22_RS17600 or BE22_RS18215) | -
3OAR6M8: 6-methyl-3-oxo-octanoyl-ACPNADP+ oxidoreductase | 6-methyl-3-oxo-octanoyl-ACP + H+ + NADPH <=> 6-methyl-3-hydroxy-octanoyl-ACP + NADP+ | cytosol | 1.1.1.100 | BE22_RS18235 or BE22_RS17610 | -
3HAD6M8: 6-methyl-3-hydroxy-octanoyl-ACP hydro-lyase | 6-methyl-3-hydroxy-octanoyl-ACP => 6-methyl-trans-oct-2-enoyl-ACP + H2O | cytosol | 4.2.1.59 | - | -
EAR6M8x: 6-methyl-trans-oct-2-enoyl-ACPNAD+ oxidoreductase (A-specific) | 6-methyl-trans-oct-2-enoyl-ACP + H+ + NADH => 6-methyl-octanoyl-ACP + NAD+ | cytosol | 1.3.1.9 | BE22_RS15875 | -
3OAS6M8: 6-methyl-octanoyl-ACPmalonyl-[acyl-carrier-protein] C-acyltransferase (decarboxylating) | 6-methyl-octanoyl-ACP + H+ + Malonyl-[acyl-carrier protein] => 8-methyl-3-oxo-decanoyl-ACP + acyl carrier protein + CO2 | cytosol | 2.3.1.41 | BE22_RS17620 and (BE22_RS17600 or BE22_RS18215) | -
3OAR8M10: 8-methyl-3-oxo-decanoyl-ACPNADP+ oxidoreductase | 8-methyl-3-oxo-decanoyl-ACP + H+ + NADPH <=> 8-methyl-3-hydroxy-decanoyl-ACP + NADP+ | cytosol | 1.1.1.100 | BE22_RS18235 or BE22_RS17610 | -
3HAD8M10: 8-methyl-3-hydroxy-decanoyl-ACP hydro-lyase | 8-methyl-3-hydroxy-decanoyl-ACP => 8-methyl-trans-dec-2-enoyl-ACP + H2O | cytosol | 4.2.1.59 | - | -
EAR8M10x: 8-methyl-trans-dec-2-enoyl-ACPNAD+ oxidoreductase (A-specific) | 8-methyl-trans-dec-2-enoyl-ACP + H+ + NADH => 8-methyl-decanoyl-ACP + NAD+ | cytosol | 1.3.1.9 | BE22_RS15875 | -
3OAS8M10: 8-methyl-decanoyl-ACPmalonyl-[acyl-carrier-protein] C-acyltransferase (decarboxylating) | 8-methyl-decanoyl-ACP + H+ + Malonyl-[acyl-carrier protein] => 10-methyl-3-oxo-dodecanoyl-ACP + acyl carrier protein + CO2 | cytosol | 2.3.1.41 | (BE22_RS17600 or BE22_RS18215) and BE22_RS17620 | -
3OAR10M12: 10-methyl-3-oxo-dodecanoyl-ACPNADP+ oxidoreductase | 10-methyl-3-oxo-dodecanoyl-ACP + H+ + NADPH <=> 10-methyl-3-hydroxy-dodecanoyl-ACP + NADP+ | cytosol | 1.1.1.100 | BE22_RS17610 or BE22_RS18235 | -
3HAD10M12: 10-methyl-3-hydroxy-dodecanoyl-ACP hydro-lyase | 10-methyl-3-hydroxy-dodecanoyl-ACP => 10-methyl-trans-dodec-2-enoyl-ACP + H2O | cytosol | 4.2.1.59 | - | -
EAR10M12x: 10-methyl-trans-dodec-2-enoyl-ACPNAD+ oxidoreductase (A-specific) | 10-methyl-trans-dodec-2-enoyl-ACP + H+ + NADH => 10-methyl-dodecanoyl-ACP + NAD+ | cytosol | 1.3.1.9 | BE22_RS15875 | -
3OAS4M5: 4-methyl-pentanoyl-ACPmalonyl-[acyl-carrier-protein] C-acyltransferase (decarboxylating) | 4-methyl-pentanoyl-ACP + H+ + Malonyl-[acyl-carrier protein] => 6-methyl-3-oxo-heptanoyl-ACP + acyl carrier protein + CO2 | cytosol | 2.3.1.41 | (BE22_RS17600 or BE22_RS18215) and BE22_RS17620 | -
3OAR6M7: 6-methyl-3-oxo-heptanoyl-ACPNADP+ oxidoreductase | 6-methyl-3-oxo-heptanoyl-ACP + H+ + NADPH <=> 6-methyl-3-hydroxy-heptanoyl-ACP + NADP+ | cytosol | 1.1.1.100 | BE22_RS18235 or BE22_RS17610 | -
3OAS60: 3-oxoacyl-[acyl-carrier-protein] synthase (n-C6:0) | Butyryl-ACP (n-C4:0ACP) + H+ + Malonyl-[acyl-carrier protein] => 3-Oxohexanoyl-[acyl-carrier protein] + acyl carrier protein + CO2 | cytosol | 2.3.1.41 | ((BE22_RS17600 or BE22_RS18215) and BE22_RS17620) or BE22_RS09590 | -
3OAR60: 3-oxoacyl-[acyl-carrier-protein] reductase (n-C6:0) | 3-Oxohexanoyl-[acyl-carrier protein] + H+ + NADPH <=> (R)-3-Hydroxyhexanoyl-[acyl-carrier protein] + NADP+ | cytosol | 1.1.1.100 | BE22_RS17610 or BE22_RS18235 | -
3HAD60: 3-hydroxyacyl-[acyl-carrier-protein] dehydratase (n-C6:0) | (R)-3-Hydroxyhexanoyl-[acyl-carrier protein] => H2O + trans-Hex-2-enoyl-[acyl-carrier protein] | cytosol | 4.2.1.59 | - | -
EAR60x: enoyl-[acyl-carrier-protein] reductase (NADH) (n-C6:0) | H+ + NADH + trans-Hex-2-enoyl-[acyl-carrier protein] => Hexanoyl-ACP (n-C6:0ACP) + NAD+ | cytosol | 1.3.1.9 | BE22_RS15875 | -
3OAS80: 3-oxoacyl-[acyl-carrier-protein] synthase (n-C8:0) | H+ + Hexanoyl-ACP (n-C6:0ACP) + Malonyl-[acyl-carrier protein] => 3-Oxooctanoyl-[acyl-carrier protein] + acyl carrier protein + CO2 | cytosol | 2.3.1.41 | ((BE22_RS17600 or BE22_RS18215) and BE22_RS17620) or BE22_RS09590 | -
3OAR80: 3-oxoacyl-[acyl-carrier-protein] reductase (n-C8:0) | 3-Oxooctanoyl-[acyl-carrier protein] + H+ + NADPH <=> (R)-3-Hydroxyoctanoyl-[acyl-carrier protein] + NADP+ | cytosol | 1.1.1.100 | BE22_RS18235 or BE22_RS17610 | -
3HAD80: 3-hydroxyacyl-[acyl-carrier-protein] dehydratase (n-C8:0) | (R)-3-Hydroxyoctanoyl-[acyl-carrier protein] => H2O + trans-Oct-2-enoyl-[acyl-carrier protein] | cytosol | 4.2.1.59 | - | -
EAR80x: enoyl-[acyl-carrier-protein] reductase (NADH) (n-C8:0) | H+ + NADH + trans-Oct-2-enoyl-[acyl-carrier protein] => NAD+ + Octanoyl-ACP (n-C8:0ACP) | cytosol | 1.3.1.9 | BE22_RS15875 | -
3OAS6M7: 6-methyl-heptanoyl-ACPmalonyl-[acyl-carrier-protein] C-acyltransferase (decarboxylating) | 6-methyl-heptanoyl-ACP + H+ + Malonyl-[acyl-carrier protein] => 8-methyl-3-oxo-nonanoyl-ACP + acyl carrier protein + CO2 | cytosol | 2.3.1.41 | (BE22_RS18215 or BE22_RS17600) and BE22_RS17620 | -
3OAR8M9: 8-methyl-3-oxo-nonanoyl-ACPNADP+ oxidoreductase | 8-methyl-3-oxo-nonanoyl-ACP + H+ + NADPH <=> 8-methyl-3-hydroxy-nonanoyl-ACP + NADP+ | cytosol | 1.1.1.100 | BE22_RS18235 or BE22_RS17610 | -
3OAS8M9: 8-methyl-nonanoyl-ACPmalonyl-[acyl-carrier-protein] C-acyltransferase (decarboxylating) | 8-methyl-nonanoyl-ACP + H+ + Malonyl-[acyl-carrier protein] => 10-methyl-3-oxo-undecanoyl-ACP + acyl carrier protein + CO2 | cytosol | 2.3.1.41 | BE22_RS17620 and (BE22_RS17600 or BE22_RS18215) | -
3OAR10M11: 10-methyl-3-oxo-undecanoyl-ACPNADP+ oxidoreductase | 10-methyl-3-oxo-undecanoyl-ACP + H+ + NADPH <=> 10-methyl-3-hydroxy-undecanoyl-ACP + NADP+ | cytosol | 1.1.1.100 | BE22_RS17610 or BE22_RS18235 | -
KAS14: beta-ketoacyl-ACP synthase | Acetyl-ACP + H+ + Malonyl-[acyl-carrier protein] => acyl carrier protein + Acetoacetyl-ACP + CO2 | cytosol | 2.3.1.41 | ((BE22_RS18215 or BE22_RS17600) and BE22_RS17620) or BE22_RS09590 | -
3OAR40: 3-oxoacyl-[acyl-carrier-protein] reductase (n-C4:0) | Acetoacetyl-ACP + H+ + NADPH <=> (3R)-3-Hydroxyacyl-[acyl-carrier protein] + NADP+ | cytosol | 1.1.1.100 | BE22_RS18235 or BE22_RS17610 | -
3HAD40: 3-hydroxyacyl-[acyl-carrier-protein] dehydratase (n-C4:0) | (3R)-3-Hydroxyacyl-[acyl-carrier protein] => But-2-enoyl-[acyl-carrier protein] + H2O | cytosol | 4.2.1.59 | - | -
EAR40x: enoyl-[acyl-carrier-protein] reductase (NADH) (n-C4:0) | But-2-enoyl-[acyl-carrier protein] + H+ + NADH => Butyryl-ACP (n-C4:0ACP) + NAD+ | cytosol | 1.3.1.9 | BE22_RS15875 | -
EAR12M13x: 12-methyl-trans-tridec-2-enoyl-ACPNAD+ oxidoreductase (A-specific) | 12-methyl-trans-tridec-2-enoyl-ACP + H+ + NADH => 12-methyl-tridecanoyl-ACP + NAD+ | cytosol | 1.3.1.9 | BE22_RS15875 | -
EAR14M15x: 14-methyl-trans-pentadec-2-enoyl-ACPNAD+ oxidoreductase (A-specific) | 14-methyl-trans-pentadec-2-enoyl-ACP + H+ + NADH => 14-methyl-pentadecanoyl-ACP + NAD+ | cytosol | 1.3.1.9 | BE22_RS15875 | -
EAR4M5x: 4-methyl-trans-pent-2-enoyl-ACPNAD+ oxidoreductase (A-specific) | 4-methyl-trans-pent-2-enoyl-ACP + H+ + NADH => 4-methyl-pentanoyl-ACP + NAD+ | cytosol | 1.3.1.9 | BE22_RS15875 | -
EAR6M7x: 6-methyl-trans-hept-2-enoyl-ACPNAD+ oxidoreductase (A-specific) | 6-methyl-trans-hept-2-enoyl-ACP + H+ + NADH => 6-methyl-heptanoyl-ACP + NAD+ | cytosol | 1.3.1.9 | BE22_RS15875 | -
EAR8M9x: 8-methyl-trans-non-2-enoyl-ACPNAD+ oxidoreductase (A-specific) | 8-methyl-trans-non-2-enoyl-ACP + H+ + NADH => 8-methyl-nonanoyl-ACP + NAD+ | cytosol | 1.3.1.9 | BE22_RS15875 | -
ECOAH12: 3-hydroxyacyl-CoA dehydratase (3-hydroxyisobutyryl-CoA) | 2-Methylprop-2-enoyl-CoA + H2O => (S)-3-Hydroxyisobutyryl-CoA | cytosol | 4.2.1.17 | BE22_RS09520 or BE22_RS01640 | -
ECOAH9: 2-Methylprop-2-enoyl-CoA (2-Methylbut-2-enoyl-CoA) | 2-methylcrotonoyl-CoA(4-) + H2O <=> (2S,3S)-3-hydroxy-2-methylbutanoyl-CoA(4-) | cytosol | 4.2.1.17 | BE22_RS01640 or BE22_RS09520 | -
HACD9: 3-hydroxyacyl-CoA dehydrogenase (2-Methylacetoacetyl-CoA) | (2S,3S)-3-hydroxy-2-methylbutanoyl-CoA(4-) + NAD+ <=> 2-methylacetoacetyl-CoA(4-) + H+ + NADH | cytosol | 1.1.1.35 | ((BE22_RS09520 or BE22_RS01640) and unknown gene) or (BE22_RS09520 or BE22_RS01640) | -
FACOAL140i: Fatty-Acid- Coenzyme A Ligase (Tetradecanoate) | ATP + CoA + tetradecanoate (n-C14:0) => AMP + Diphosphate + Tetradecanoyl-CoA (n-C14:0CoA) | cytosol | 6.2.1.3 | BE22_RS12770 or WP_000954307.1 | -
FACOAL160i: C160 Fatty Acid Activation | ATP + CoA + Hexadecanoate (n-C16:0) => AMP + Palmitoyl-CoA (n-C16:0CoA) + Diphosphate | cytosol | 6.2.1.3 | BE22_RS12770 or WP_000954307.1 | -
FACOAL161: Fatty-Acid- Coenzyme A Ligase (Hexadecenoate) | ATP + CoA + Hexadecenoate (n-C16:1) <=> AMP + Hexadecenoyl-CoA (n-C16:1CoA) + Diphosphate | cytosol | - | BE22_RS12770 or WP_000954307.1 | -
FACOAL180i: C180 Fatty Acid Activation | ATP + CoA + octadecanoate (n-C18:0) => AMP + Diphosphate + Stearoyl-CoA (n-C18:0CoA) | cytosol | 6.2.1.3 | BE22_RS12770 or WP_000954307.1 | -
FACOAL181i: C181 Fatty Acid Activation | ATP + CoA + octadecenoate (n-C18:1) => AMP + Octadecenoyl-CoA (n-C18:1CoA) + Diphosphate | cytosol | 6.2.1.3 | BE22_RS12770 or WP_000954307.1 | -
FACOALAI15: fatty-acid--CoA ligase (ANTEISO15) | ATP + CoA + Fatty acid (Anteiso-C15:0) <=> fa4coa,Anteiso-C15:0 CoA Anteisopentadecanoyl-CoA + AMP + Diphosphate | cytosol | 6.2.1.3 | BE22_RS12770 or WP_000954307.1 | -
FACOALAI17: fatty-acid--CoA ligase (ANTEISO17) | ATP + CoA + Fatty acid (Anteiso-C17:0) <=> fa12coa,Anteiso-C17:0 CoA Anteisoheptadecanoyl-CoA + AMP + Diphosphate | cytosol | 6.2.1.3 | WP_000954307.1 or BE22_RS12770 | -
FACOALI14: fatty-acid--CoA ligase (ISO14) | ATP + CoA + Fatty acid (Iso-C14:0) <=> AMP + fa1coa,Iso-C14:0 CoA Isotetradecanoyl-CoA + Diphosphate | cytosol | 6.2.1.3 | BE22_RS12770 or WP_000954307.1 | -
FACOALI15: fatty-acid--CoA ligase (ISO15) | ATP + CoA + Fatty acid (Iso-C15:0) <=> AMP + fa3coa,Iso-C15:0 CoA Isopentadecanoyl-CoA + Diphosphate | cytosol | 6.2.1.3 | WP_000954307.1 or BE22_RS12770 | -
FACOALI16: fatty-acid--CoA ligase (ISO16) | ATP + CoA + Fatty acid (iso-C16:0) <=> AMP + fa6coa,Iso-C16:0 CoA Isohexadecanoyl-CoA + Diphosphate | cytosol | 6.2.1.3 | WP_000954307.1 or BE22_RS12770 | -
FACOALI17: fatty-acid--CoA ligase (ISO17) | ATP + CoA + Fatty acid (Iso-C17:0) <=> AMP + fa11coa, Iso-C17:0 CoA Isoheptadecanoyl-CoA + Diphosphate | cytosol | 6.2.1.3 | BE22_RS12770 or WP_000954307.1 | -
HACD1: 3-hydroxyacyl-CoA dehydrogenase (acetoacetyl-CoA) | Acetoacetyl-CoA + H+ + NADH <=> (S)-3-hydroxybutanoyl-CoA(4-) + NAD+ | cytosol | 1.1.1.35 | ((BE22_RS09520 or BE22_RS01640) and unknown gene) or (BE22_RS09520 or BE22_RS01640) | -
ECOAH1: 3-hydroxyacyl-CoA dehydratase (3-hydroxybutanoyl-CoA) | (S)-3-hydroxybutanoyl-CoA(4-) <=> crotonoyl-CoA(4-) + H2O | cytosol | 4.2.1.17 | BE22_RS09520 or BE22_RS01640 | -
HACD2: 3-hydroxyacyl-CoA dehydrogenase (3-oxohexanoyl-CoA) | 3-Oxohexanoyl-CoA + H+ + NADH <=> (S)-3-Hydroxyhexanoyl-CoA + NAD+ | cytosol | 1.1.1.35 | ((BE22_RS09520 or BE22_RS01640) and unknown gene) or (BE22_RS09520 or BE22_RS01640) | -
HACD3: 3-hydroxyacyl-CoA dehydrogenase (3-oxooctanoyl-CoA) | 3-Oxooctanoyl-CoA + H+ + NADH <=> (S)-3-Hydroxyoctanoyl-CoA + NAD+ | cytosol | 1.1.1.35 | ((BE22_RS09520 or BE22_RS01640) and unknown gene) or (BE22_RS01640 or BE22_RS09520) | -
ECOAH3: 3-hydroxyacyl-CoA dehydratase (3-hydroxyoctanoyl-CoA) | (S)-3-Hydroxyoctanoyl-CoA <=> H2O + trans-Oct-2-enoyl-CoA | cytosol | 4.2.1.17 | BE22_RS09520 or BE22_RS01640 | -
HACD4: 3-hydroxyacyl-CoA dehydrogenase (3-oxodecanoyl-CoA) | 3-Oxodecanoyl-CoA + H+ + NADH <=> (S)-3-Hydroxydecanoyl-CoA + NAD+ | cytosol | 1.1.1.35 | ((BE22_RS09520 or BE22_RS01640) and unknown gene) or (BE22_RS09520 or BE22_RS01640) | -
ECOAH4: 3-hydroxyacyl-CoA dehydratase (3-hydroxydecanoyl-CoA) | (S)-3-Hydroxydecanoyl-CoA <=> trans-Dec-2-enoyl-CoA + H2O | cytosol | 4.2.1.17 | BE22_RS09520 or BE22_RS01640 | -
HACD5: 3-hydroxyacyl-CoA dehydrogenase (3-oxododecanoyl-CoA) | 3-Oxododecanoyl-CoA + H+ + NADH <=> (S)-3-Hydroxydodecanoyl-CoA + NAD+ | cytosol | 1.1.1.35 | (unknown gene and (BE22_RS09520 or BE22_RS01640)) or (BE22_RS09520 or BE22_RS01640) | -
ECOAH5: 3-hydroxyacyl-CoA dehydratase (3-hydroxydodecanoyl-CoA) | (S)-3-Hydroxydodecanoyl-CoA <=> trans-Dodec-2-enoyl-CoA + H2O | cytosol | 4.2.1.17 | BE22_RS09520 or BE22_RS01640 | -
HACD6: 3-hydroxyacyl-CoA dehydrogenase (3-oxotetradecanoyl-CoA) | 3-Oxotetradecanoyl-CoA + H+ + NADH <=> (S)-3-Hydroxytetradecanoyl-CoA + NAD+ | cytosol | 1.1.1.35 | (unknown gene and (BE22_RS01640 or BE22_RS09520)) or (BE22_RS01640 or BE22_RS09520) | -
ECOAH6: 3-hydroxyacyl-CoA dehydratase (3-hydroxytetradecanoyl-CoA) | (S)-3-Hydroxytetradecanoyl-CoA <=> H2O + trans-Tetradec-2-enoyl-CoA | cytosol | 4.2.1.17 | BE22_RS01640 or BE22_RS09520 | -
HACD7: 3-hydroxyacyl-CoA dehydrogenase (3-oxohexadecanoyl-CoA) | 3-oxopalmitoyl-CoA(4-) + H+ + NADH <=> (S)-3-Hydroxyhexadecanoyl-CoA + NAD+ | cytosol | 1.1.1.35 | ((BE22_RS09520 or BE22_RS01640) and unknown gene) or (BE22_RS01640 or BE22_RS09520) | -
ECOAH7: 3-hydroxyacyl-CoA dehydratase (3-hydroxyhexadecanoyl-CoA) | (S)-3-Hydroxyhexadecanoyl-CoA <=> H2O + trans-Hexadec-2-enoyl-CoA | cytosol | 4.2.1.17 | BE22_RS09520 or BE22_RS01640 | -
HADPCOADH3: 3-hydroxyadipyl-CoA dehydrogenase (NADH) | (3S)-3-Hydroxyadipyl-CoA + NAD+ => H+ + NADH + 3-Oxoadipyl-CoA | cytosol | 1.1.1.35 | (unknown gene and (BE22_RS01640 or BE22_RS09520)) or (BE22_RS09520 or BE22_RS01640) | -
RE0578C: Palmitoyl Coenzyme A Hydrolase | docosanoylcoa + H2O <=> CoA + Behenic acid + H+ | cytosol | - | WP_000419031.1 or BE22_RS10390 or BE22_RS22165 | -
RE0579C: Palmitoyl Coenzyme A Hydrolase | H2O + tetracosanoyl-CoA (n-C24:0CoA) <=> CoA + H+ + lignocerate | cytosol | 3.1.2.2 | BE22_RS22165 or BE22_RS10390 or WP_000419031.1 | -
RE3237C: RE3237 | H2O + nervonyl coenzyme A <=> CoA + H+ + nervonate | cytosol | - | BE22_RS10390 or BE22_RS22165 or WP_000419031.1 | -
RE3238C: RE3238 | 11-cis-eicosenoyl-CoA + H2O <=> Eicosenoic acid + CoA + H+ | cytosol | - | BE22_RS22165 or BE22_RS10390 or WP_000419031.1 | -
RE3239C: RE3239 | cis-13-docosenoyl-CoA + H2O <=> CoA + docosenoic acid (C22:1) + H+ | cytosol | - | WP_000419031.1 or BE22_RS10390 or BE22_RS22165 | -